target_model_Cluster06_t1pks (kaist-sbml/gem): alpha-Linolenic acid metabolism
Organism: an organism or community that the file does not name
7 reactions and 22 genes.

1. rxn07679
   H2O + trans-2-Enoyl-OPC8-CoA ⇌ 3-Hydroxy-OPC8-CoA  (cytoplasm)
   Genes: SAP1_RS07250 or SAP1_RS12150 or SAP1_RS37175 or SAP1_RS06730 or SAP1_RS32015 or SAP1_RS04095

2. rxn07678
   Flavin adenine dinucleotide reduced + trans-2-Enoyl-OPC8-CoA ⇌ OPC8-CoA + Flavin adenine dinucleotide oxidized  (cytoplasm)
   Genes: SAP1_RS19200

3. rxn07682
   Flavin adenine dinucleotide reduced + trans-2-Enoyl-OPC6-CoA ⇌ Flavin adenine dinucleotide oxidized + OPC6-CoA  (cytoplasm)
   Genes: SAP1_RS19200

4. rxn07649
   H2O + phosphatidylcholine ⇌ 1-Acyl-sn-glycero-3-phosphocholine + alpha-linolenate  (cytoplasm)
   Genes: SAP1_RS29895 or SAP1_RS05900 or SAP1_RS17315 or SAP1_RS36460 or SAP1_RS11110 or SAP1_RS35725 or SAP1_RS20135 or SAP1_RS10390 or SAP1_RS37660 or SAP1_RS32870 or SAP1_RS10980 or SAP1_RS08710 or SAP1_RS18205 or SAP1_RS33890 or SAP1_RS26820

5. rxn07683
   H2O + trans-2-Enoyl-OPC6-CoA ⇌ 3-Hydroxy-OPC6-CoA  (cytoplasm)
   Genes: SAP1_RS07250 or SAP1_RS12150 or SAP1_RS37175 or SAP1_RS06730 or SAP1_RS32015 or SAP1_RS04095

6. rxn07686
   Flavin adenine dinucleotide reduced + trans-2-Enoyl-OPC4-CoA ⇌ Flavin adenine dinucleotide oxidized + OPC4-CoA  (cytoplasm)
   Genes: SAP1_RS19200

7. rxn07687
   H2O + trans-2-Enoyl-OPC4-CoA ⇌ 3-Hydroxy-OPC4-CoA  (cytoplasm)
   Genes: SAP1_RS07250 or SAP1_RS12150 or SAP1_RS37175 or SAP1_RS06730 or SAP1_RS32015 or SAP1_RS04095